Lactobacillus paracasei strain LC-Ikematsu (Tjmoutinho/Lactobacillus): Porphyrin and chlorophyll metabolism
Organism: Lacticaseibacillus paracasei
14 reactions and 3 genes.
The model file names no subsystems; reactions are grouped by the subsystem or pathway that their identifiers have in BiGG, VMH, KEGG or MetaCyc, so a group may be only a fragment of its pathway.

reaction | equation | compartment | EC | gene rule | PMID
L-Glutamate:tRNA(Glu) ligase (AMP-forming) | ATP + L-Glutamate + tRNA-Glu -> PPi + AMP + H+ + L-Glutamyl-tRNA-Glu | cytosol | 6.1.1.17, 6.1.1.24 | 1597__SBML_DOT5SBML_DOT__peg_._1007 | -
Coproporphyrinogen:oxygen oxidoreductase(decarboxylating) | O2 + 2 H+ + CoproporphyrinogenIII <-> 2 H2O + 2 CO2 + ProtoporphyrinogenIX | cytosol | 1.3.3.3 | 1597__SBML_DOT5SBML_DOT__peg_._183 | -
protoheme ferro-lyase (protoporphyrin-forming) | Protoporphyrin + Fe2+ <-> Heme + 2 H+ | cytosol | 4.99.1.1 | 1597__SBML_DOT5SBML_DOT__peg_._2354 | -
Uroporphyrinogen-III carboxy-lyase | 4 CO2 + CoproporphyrinogenIII -> 4 H+ + UroporphyrinogenIII | cytosol | 4.1.1.37 | - | -
S-Adenosyl-L-methionine:uroporphyrin-III C-methyltransferase | 2 S-Adenosyl-L-methionine + UroporphyrinogenIII -> 2 S-Adenosyl-homocysteine + H+ + Precorrin 2 | cytosol | 2.1.1.107 | - | -
S-Adenosyl-L-methionine:uroporphyrin-III C-methyltransferase | NAD + Precorrin 2 -> NADH + 2 H+ + Sirohydrochlorin | cytosol | 1.3.1.76 | - | -
S-Adenosyl-L-methionine:uroporphyrin-III C-methyltransferase | Sirohydrochlorin + Fe2+ -> 2 H+ + Siroheme | cytosol | 4.99.1.4 | - | -
Nicotinate-nucleotide:dimethylbenzimidazole phospho-D-ribosyltransferase | Nicotinate ribonucleotide + Dimethylbenzimidazole -> H+ + Niacin + alpha-Ribazole 5'-phosphate | cytosol | 2.4.2.21 | - | -
alpha-ribazole 5-phosphate phosphatase | H2O + alpha-Ribazole 5'-phosphate -> Phosphate + alpha-Ribazole | cytosol | 3.1.3.73 | - | -
Adenosylcobalamin 5'-phosphate synthase | alpha-Ribazole + Adenosylcobinamide-GDP -> H+ + GMP + Calomide | cytosol | 2.7.8.26 | - | -
Protoporphyrinogen-IX:oxygen oxidoreductase | 6 H2O + 2 Protoporphyrin -> 3 O2 + 2 ProtoporphyrinogenIX | cytosol | 1.3.3.4 | - | -
ATP:cobinamide Cobeta-adenosyltransferase | ATP + H+ + Cobinamide -> Triphosphate + Adenosyl cobinamide | cytosol | 2.5.1.17 | - | -
rxn04413 | GTP + Adenosyl cobinamide -> GDP + H+ + Adenosyl cobinamide phosphate | cytosol | 2.7.1.156 | - | -
Adenosyl cobinamide phosphate guanyltransferase | GTP + Adenosyl cobinamide phosphate -> PPi + H+ + Adenosylcobinamide-GDP | cytosol | 2.7.7.62 | - | -

Genes: 1597__SBML_DOT5SBML_DOT__peg_._1007, 1597__SBML_DOT5SBML_DOT__peg_._183, 1597__SBML_DOT5SBML_DOT__peg_._2354